One subsystem of Path2Models BMID000000142845, a genome-scale metabolic model of Marinobacter adhaerens (strain HP15): 18 reactions and 34 genes.
The model assigns no subsystems; reactions are grouped by the KEGG pathway of their KEGG reaction, so a group may be only a fragment of its pathway. Arrows are two-way because the pipeline did not curate directions.

1. R02601, EC 4.2.1.-, 4.2.1.80
   H2O + 2-Hydroxy-2,4-pentadienoate ⇌ 4-hydroxy-2-oxopentanoate  (intracellular)
   Genes: HP15_1113 or HP15_4034

2. 4-hydroxy-2-oxopentanoate pyruvate-lyase (acetaldehyde-forming), EC 4.1.3.39
   pyruvate + acetaldehyde ⇌ 4-hydroxy-2-oxopentanoate  (intracellular)
   Genes: HP15_1115 or HP15_4036

3. L-Phenylalanine:2-oxoglutarate aminotransferase, EC 2.6.1.1, 2.6.1.24, 2.6.1.42, 2.6.1.5, 2.6.1.57, 2.6.1.58, 2.6.1.60, 2.6.1.7, 2.6.1.9
   2-oxoglutarate + L-phenylalanine ⇌ keto-phenylpyruvate + L-glutamate  (intracellular)
   Genes: HP15_1363 or HP15_2427 or HP15_1371 or HP15_3271

4. D-phenylalanine:acceptor oxidoreductase (deaminating), EC 1.4.99.1
   H2O + D-phenylalanine zwitterion + an oxidized electron acceptor ⇌ NH4(+) + keto-phenylpyruvate + AH2  (intracellular)
   Genes: HP15_1596 or HP15_2610

5. 2-phenylacetamide amidohydrolase, EC 3.5.1.4
   H(+) + H2O + 2-phenylacetamide ⇌ H(+) + NH4(+) + phenylacetate  (intracellular)
   Genes: HP15_1023 or HP15_2343 or HP15_3653 or HP15_3893

6. L-phenylalanine:NAD+ oxidoreductase (deaminating), EC 1.4.1.20, 1.4.1.9
   H2O + NAD(+) + L-phenylalanine ⇌ H(+) + NADH(2-) + NH4(+) + keto-phenylpyruvate  (intracellular)
   Genes: HP15_1363 or HP15_1371 or HP15_2427 or HP15_3271

7. (S)-3-hydroxyacyl-CoA:NAD+ oxidoreductase, EC 1.1.1.157, 1.1.1.35
   H(+) + NADH(2-) + 3-oxoadipyl-CoA(5-) ⇌ 3-hydroxyadipyl-CoA + NAD(+)  (intracellular)
   Genes: HP15_2693 or HP15_48 or HP15_1232 or HP15_1512

8. (3S)-3-hydroxyacyl-CoA hydro-lyase, EC 4.2.1.17
   H2O + 2,3-didehydroadipoyl-CoA ⇌ 3-hydroxyadipyl-CoA  (intracellular)
   Genes: HP15_2717 or HP15_4082 or HP15_864 or HP15_1232 or HP15_1512

9. acetaldehyde:NAD+ oxidoreductase (CoA-acetylating), EC 1.2.1.10
   H(+) + NADH(2-) + acetyl-CoA(4-) ⇌ CoA + acetaldehyde + NAD(+)  (intracellular)
   Genes: HP15_1114 or HP15_4035

10. L-Phenylalanine:oxygen oxidoreductase (deaminating), EC 1.4.3.2
   H2O + dioxygen + L-phenylalanine ⇌ NH4(+) + keto-phenylpyruvate + hydrogen peroxide  (intracellular)
   Genes: HP15_1363 or HP15_1371 or HP15_2427 or HP15_3271

11. L-phenylalanine:pyruvate aminotransferase, EC 2.6.1.58
   pyruvate + L-phenylalanine ⇌ keto-phenylpyruvate + L-alanine zwitterion  (intracellular)
   Genes: HP15_1363 or HP15_1371 or HP15_2427 or HP15_3271

12. Phenylacetate:CoA ligase, EC 6.2.1.-, 6.2.1.30
   diphosphate(3-) + AMP + phenylacetyl-CoA(4-) ⇌ CoA + ATP + phenylacetate  (intracellular)
   Genes: HP15_1907 or HP15_2696

13. 2-(1,2-epoxy-1,2-dihydrophenyl)acetyl-CoA isomerase, EC 5.3.3.18
   oxepin-CoA ⇌ 2-(1,2-epoxy-1,2-dihydrophenyl)acetyl-CoA  (intracellular)
   Genes: HP15_2692 or HP15_4094

14. phenylacetyl-CoA:oxygen oxidoreductase (1,2-epoxidizing), EC 1.14.13.149
   H2O + 2-(1,2-epoxy-1,2-dihydrophenyl)acetyl-CoA + NADP(+) ⇌ H(+) + dioxygen + phenylacetyl-CoA(4-) + NADPH  (intracellular)
   Genes: HP15_2697 or HP15_2698 or HP15_2699 or HP15_2700 or HP15_2701

15. L-Phenylalanine:oxygen 2-oxidoreductase (decarboxylating), EC 1.11.1.21, 1.11.1.7
   dioxygen + L-phenylalanine ⇌ CO(2) + 2-phenylacetamide  (intracellular)
   Genes: HP15_1397

16. 2-oxepin-2(3H)-ylideneacetyl-CoA hydrolyase, EC 3.7.1.16
   H2O + oxepin-CoA ⇌ 3-oxo-5,6-dehydrosuberyl-CoA semialdehyde  (intracellular)
   Genes: HP15_2702

17. 3-oxo-5,6-dehydrosuberyl-CoA semialdehyde:NADP+ oxidoreductase, EC 1.17.1.7
   H2O + 3-oxo-5,6-dehydrosuberyl-CoA semialdehyde + NADP(+) ⇌ 2 H(+) + 3-oxo-5,6-dehydrosuberyl-CoA + NADPH  (intracellular)
   Genes: HP15_2702

18. R09839
   CoA + 3-oxo-5,6-dehydrosuberyl-CoA ⇌ acetyl-CoA(4-) + 2,3-didehydroadipoyl-CoA  (intracellular)
   Genes: HP15_2692 or HP15_4094

Subsystem: Phenylalanine metabolism